Path2Models BMID000000140847: Biosynthesis of unsaturated fatty acids
Organism: Chlamydophila felis (strain Fe/C-56)
16 reactions and 6 genes.
The model assigns no subsystems; reactions are grouped by the KEGG pathway of their KEGG reaction, so a group may be only a fragment of its pathway. Arrows are two-way because the pipeline did not curate directions.

reaction | equation | compartment | EC | gene rule | PMID
MNXR1839_i: R07765 | H(+) + NADH(2-) + (2E)-Octadecenoyl-[acp] <-> Octadecanoyl-[acyl-carrier protein] + NAD(+) | intracellular | 1.3.1.93 | CF0620 | -
MNXR148_i: R07764 | H2O + (2E)-Octadecenoyl-[acp] <-> 3-Hydroxyoctadecanoyl-[acp] | intracellular | 4.2.1.134 | CF0917 | -
MNXR192_i: R07763 | H(+) + 3-Oxostearoyl-[acp] + NADPH <-> 3-Hydroxyoctadecanoyl-[acp] + NADP(+) | intracellular | 1.1.1.100 | CF0521 | -
MNXR60504_i: R07759 | H(+) + 3-oxooctadecanoyl-CoA(4-) + NADPH <-> 3-hydroxyoctadecanoyl-CoA(4-) + NADP(+) | intracellular | 1.1.1.-, 1.1.1.211, 1.1.1.330 | CF0521 | -
MNXR36453_i: R07762 | CO(2) + 3-Oxostearoyl-[acp] + holo-[acyl-carrier protein] <-> carboxyacetyl-[acyl-carrier protein] + palmitoyl-[acyl-carrier protein] | intracellular | 2.3.1.179, 2.3.1.199, 2.3.1.41 | CF0163 | -
MNXR60725_i: R08273 | H2O + (13Z,16Z)-Docosadi-13,16-enoyl-CoA <-> 2 H(+) + CoA + 13,16-Docosadienoic acid | intracellular | 3.1.2.- | CF0920 | -
MNXR60689_i: R08188 | H(+) + CoA + nervonate <-> (Z)-15-tetracosenoyl-CoA + H2O | intracellular | 3.1.2.- | CF0920 | -
MNXR60688_i: R08187 | H(+) + erucate + CoA <-> (13Z)-docos-13-enoyl-CoA + H2O | intracellular | 3.1.2.- | CF0920 | -
MNXR60687_i: R08186 | H(+) + CoA + gondoate <-> (11Z)-eicos-11-enoyl-CoA + H2O | intracellular | 3.1.2.- | CF0920 | -
MNXR60686_i: R08185 | H(+) + CoA + lignocerate <-> tetracosanoyl-CoA + H2O | intracellular | 3.1.2.- | CF0920 | -
MNXR60685_i: R08184 | H(+) + CoA + behenate <-> behenoyl-CoA + H2O | intracellular | 3.1.2.- | CF0920 | -
MNXR60691_i: R08191 | H2O + (7Z,10Z,13Z,16Z)-Docosatetraenoyl-CoA <-> 2 H(+) + CoA + adrenic acid | intracellular | 3.1.2.- | CF0920 | -
MNXR17916_i: R08190 | H2O + (11Z,14Z)-icosa-11,14-dienoyl-CoA <-> H(+) + eicosadienoate + CoA | intracellular | 3.1.2.- | CF0920 | -
MNXR60690_i: R08189 | H2O + (7Z,10Z,13Z,16Z,19Z)-Docosapentaenoyl-CoA <-> 2 H(+) + CoA + all-cis-7,10,13,16,19-docosapentaenoate | intracellular | 3.1.2.- | CF0920 | -
MNXR60692_i: R08192 | H2O + eicosatrienoyl-CoA <-> H(+) + CoA + eicosatrienoate | intracellular | 3.1.2.- | CF0920 | -
MNXR1988_i: Palmitoyl-CoA hydrolase | H2O + palmitoyl-CoA <-> H(+) + palmitate + CoA | intracellular | 3.1.2.2, 3.1.2.22 | MetaCyc_GJCG_954_MONOMER | -